EMBL GEMs Bacillus atrophaeus SRCM101359: Murein Biosynthesis
Organism: Bacillus atrophaeus SRCM101359
8 reactions and 5 genes.
The model file names no subsystems; reactions are grouped by the subsystem or pathway that their identifiers have in BiGG, VMH, KEGG or MetaCyc, so a group may be only a fragment of its pathway.

- 2 Undecaprenyl-diphospho-N-acetylmuramoyl-(N-acetylglucosamine)-L-ala-D-glu-meso-2,6-diaminopimeloyl-D-ala-D-ala [cytosol] -> 2 H+ [cytosol] + 2 Undecaprenyl diphosphate [cytosol] + Two linked disacharide pentapeptide murein units (uncrosslinked, middle of chain) [periplasm]. Murein polymerizing transglycosylase, encoded by WP_088117117.1 or WP_088118188.1.
- Two linked disacharide pentapeptide murein units (uncrosslinked, middle of chain) -> D-Alanine + Two disacharide linked murein units, pentapeptide crosslinked tetrapeptide (A2pm->D-ala) (middle of chain) in the periplasm. Murein crosslinking transpeptidase 1A:(A2pm->D-ala) (periplasm), encoded by WP_088116522.1.
- H2O + Two disacharide linked murein units, pentapeptide crosslinked tetrapeptide (A2pm->D-ala) (middle of chain) -> D-Alanine + Two disacharide linked murein units, tetrapeptide corsslinked tetrapeptide (A2pm->D-ala) (middle of chain) in the periplasm. Murein D,D-carboxypeptidase (murein5px4p) (periplasm) (EC 3.4.16.4), encoded by dacA [WP_063639033_1] or WP_088117304.1.
- Two linked disacharide pentapeptide murein units (uncrosslinked, middle of chain) -> D-Alanyl-D-alanine + Two disacharide linked murein units, pentapeptide corsslinked tripeptide (A2pm->A2pm) (middle of chain) in the periplasm. Murein crosslinking transpeptidase 1B:(A2pm->A2pm) (periplasm), encoded by WP_088116522.1.
- H2O + Two disacharide linked murein units, pentapeptide corsslinked tripeptide (A2pm->A2pm) (middle of chain) -> D-Alanyl-D-alanine + Two disacharide linked murein units, tripeptide crosslinked tripeptide (A2pm->A2pm) (middle of chain) in the periplasm. Murein L,D-carboxypeptidase (murein5px3p) (periplasm) (EC 3.4.17.13), no gene assigned.
- H2O + Two linked disacharide pentapeptide murein units (uncrosslinked, middle of chain) -> D-Alanine + Two linked disacharide pentapeptide and tetrapeptide murein units (uncrosslinked, middle of chain) in the periplasm. Murein D,D-carboxypeptidase (murein5p5p) (periplasm) (EC 3.4.16.4), encoded by dacA [WP_063639033_1] or WP_088117304.1.
- H2O + Two linked disacharide pentapeptide and tetrapeptide murein units (uncrosslinked, middle of chain) -> D-Alanine + Two linked disacharide tetrapeptide murein units (uncrosslinked, middle of chain) in the periplasm. Murein D,D-carboxypeptidase (murein5p4p) (periplasm) (EC 3.4.16.4), encoded by dacA [WP_063639033_1] or WP_088117304.1.
- H2O + Two linked disacharide tetrapeptide murein units (uncrosslinked, middle of chain) -> D-Alanine + Two linked disacharide tetrapeptide and tripeptide murein units (uncrosslinked, middle of chain) in the periplasm. Murein L,D-carboxypeptidase (murein4p4p) (periplasm) (EC 3.4.17.13), no gene assigned.

Genes: WP_088116522.1, dacA, WP_088117304.1, WP_088117117.1, WP_088118188.1